A KEGG organism pathway
Organism: Klebsiella variicola KP5-1 (Prokaryotes > Bacteria > Enterobacteria > Klebsiella)
Genes are placed on KEGG's reference pathway by orthology. The organism may not use every step.

[Reaction sequence 1]
Step 1: 3-Phospho-D-glycerate <=> 3-Phosphonooxypyruvate. 3-Phospho-D-glycerate + NAD+ <=> 3-Phosphonooxypyruvate + NADH + H+ (R01513, EC 1.1.1.95). Catalysed by D-3-phosphoglycerate dehydrogenase / 2-oxoglutarate reductase: A593_06910, A593_17650.
Step 2: 3-Phosphonooxypyruvate <=> O-Phospho-L-serine. O-Phospho-L-serine + 2-Oxoglutarate <=> 3-Phosphonooxypyruvate + L-Glutamate (R04173, EC 2.6.1.52). Catalysed by phosphoserine aminotransferase: A593_19195.
Step 3: O-Phospho-L-serine => L-Serine. O-Phospho-L-serine + H2O <=> L-Serine + Orthophosphate (R00582, EC 3.1.3.3). Catalysed by phosphoserine phosphatase: serB (A593_14285).

[Reaction sequence 2]
Step 1: Choline => Betaine aldehyde. Choline + Acceptor <=> Betaine aldehyde + Reduced acceptor (R01025, EC 1.1.99.1). Catalysed by choline dehydrogenase: A593_17370.
Step 2: Betaine aldehyde => Betaine. Betaine aldehyde + NAD+ + H2O <=> Betaine + NADH + 2 H+ (R02565, EC 1.2.1.8). Catalysed by betaine-aldehyde dehydrogenase: A593_17375. Alternatively: Betaine aldehyde + NADP+ + H2O <=> Betaine + NADPH + 2 H+ (R02566, EC 1.2.1.8). Catalysed by betaine-aldehyde dehydrogenase: A593_17375.

[Reaction sequence 3]
Step 1: Glycine + Lipoylprotein <=> [Protein]-S8-aminomethyldihydrolipoyllysine + CO2 (R03425, EC 1.4.4.2). Catalysed by glycine cleavage system P protein (glycine dehydrogenase): A593_06865.
Step 2: [Protein]-S8-aminomethyldihydrolipoyllysine + Tetrahydrofolate <=> Dihydrolipoylprotein + 5,10-Methylenetetrahydrofolate + Ammonia (R04125, EC 2.1.2.10). Catalysed by glycine cleavage system T protein (aminomethyltransferase): gcvT (A593_06875).
Step 3: Dihydrolipoylprotein => Lipoylprotein. Dihydrolipoylprotein + NAD+ <=> Lipoylprotein + NADH + H+ (R03815, EC 1.8.1.4). Catalysed by dihydrolipoyl dehydrogenase: A593_15720, A593_15010.
Step 4: From the substrate of step 2: Glycine + Tetrahydrofolate => Ammonia + 5,10-Methylenetetrahydrofolate. Glycine + Tetrahydrofolate + NAD+ <=> 5,10-Methylenetetrahydrofolate + Ammonia + CO2 + NADH + H+ (R01221, EC 1.4.1.27). Catalysed by glycine cleavage system P protein (glycine dehydrogenase): A593_06865; dihydrolipoyl dehydrogenase: A593_15720, A593_15010; glycine cleavage system T protein (aminomethyltransferase): gcvT; glycine cleavage system H protein: A593_06870.

[Reaction sequence 4]
Step 1: L-Serine + L-Homocysteine => L-Cystathionine. L-Serine + L-Homocysteine <=> L-Cystathionine + H2O (R01290, EC 4.2.1.22). Catalysed by cystathionine beta-synthase: A593_07110.
Step 2: L-Cystathionine <=> L-Cysteine. L-Cystathionine + H2O <=> L-Cysteine + Ammonia + 2-Oxobutanoate (R01001, EC 4.4.1.1). Catalysed by cystathionine gamma-lyase: A593_07115.

[Reaction sequence 5 (genes listed for only part of it)]
Step 1: L-Aspartate => 4-Phospho-L-aspartate. ATP + L-Aspartate <=> ADP + 4-Phospho-L-aspartate (R00480, EC 2.7.2.4). Catalysed by aspartate kinase: A593_12160; bifunctional aspartokinase / homoserine dehydrogenase 1: thrA (A593_14360); bifunctional aspartokinase / homoserine dehydrogenase 2: metL (A593_11305).
Step 2: 4-Phospho-L-aspartate => L-Aspartate 4-semialdehyde. L-Aspartate 4-semialdehyde + Orthophosphate + NADP+ <=> 4-Phospho-L-aspartate + NADPH + H+ (R02291, EC 1.2.1.11). Catalysed by aspartate-semialdehyde dehydrogenase: A593_09200, A593_23660.
Step 3: L-Aspartate 4-semialdehyde <=> L-Homoserine. L-Homoserine + NAD+ <=> L-Aspartate 4-semialdehyde + NADH + H+ (R01773, EC 1.1.1.3). Catalysed by bifunctional aspartokinase / homoserine dehydrogenase 1: thrA; bifunctional aspartokinase / homoserine dehydrogenase 2: metL. Alternatively: L-Homoserine + NADP+ <=> L-Aspartate 4-semialdehyde + NADPH + H+ (R01775, EC 1.1.1.3). Catalysed by bifunctional aspartokinase / homoserine dehydrogenase 1: thrA; bifunctional aspartokinase / homoserine dehydrogenase 2: metL.
Step 4: L-Homoserine => O-Phospho-L-homoserine. Reaction R01771. No gene is listed for this step.
Step 5: O-Phospho-L-homoserine => L-Threonine. O-Phospho-L-homoserine + H2O <=> L-Threonine + Orthophosphate (R01466, EC 4.2.3.1). Catalysed by threonine synthase: A593_14370.

[Further reactions]
* L-Aspartate 4-semialdehyde => L-2,4-Diaminobutanoate. L-Glutamate + L-Aspartate 4-semialdehyde <=> 2-Oxoglutarate + L-2,4-Diaminobutanoate (R06977, EC 2.6.1.76). Catalysed by diaminobutyrate-2-oxoglutarate transaminase: A593_23870.
* Glycine <=> L-Serine. 5,10-Methylenetetrahydrofolate + Glycine + H2O <=> Tetrahydrofolate + L-Serine (R00945, EC 2.1.2.1). Catalysed by glycine hydroxymethyltransferase: A593_04610.
* L-Serine => Pyruvate. L-Serine <=> Pyruvate + Ammonia (R00220, EC 4.3.1.17, 4.3.1.19). Catalysed by L-serine dehydratase: A593_01260, A593_05890; threonine dehydratase: A593_11460, A593_01015.
* L-2,4-Diaminobutanoate => 1,3-Diaminopropane. L-2,4-Diaminobutanoate <=> 1,3-Diaminopropane + CO2 (R07650, EC 4.1.1.86). Catalysed by L-2,4-diaminobutyrate decarboxylase: A593_23875.
* L-Threonine <=> Glycine. L-Threonine <=> Glycine + Acetaldehyde (R00751, EC 4.1.2.48). Catalysed by threonine aldolase: A593_19035.
* Glycine <=> L-2-Amino-3-oxobutanoic acid. Acetyl-CoA + Glycine <=> CoA + L-2-Amino-3-oxobutanoic acid (R00371, EC 2.3.1.29). Catalysed by glycine C-acetyltransferase: A593_10020.
* Aminoacetone => Methylglyoxal. Aminoacetone + H2O + Oxygen <=> Methylglyoxal + Ammonia + Hydrogen peroxide (R02529, EC 1.4.3.21). Catalysed by primary-amine oxidase: tynA (A593_21840).
* Glycine <=> L-Allothreonine. L-Allothreonine <=> Glycine + Acetaldehyde (R06171, EC 4.1.2.48). Catalysed by threonine aldolase: A593_19035.
* L-Allothreonine => L-2-Amino-3-oxobutanoic acid. L-Allothreonine + NADP+ <=> L-2-Amino-3-oxobutanoic acid + NADPH + H+ (R10851, EC 1.1.1.381). Catalysed by 3-hydroxy acid dehydrogenase / malonic semialdehyde reductase: A593_22525.
* L-Threonine => 2-Oxobutanoate. L-Threonine <=> 2-Oxobutanoate + Ammonia (R00996, EC 4.3.1.19). Catalysed by threonine dehydratase: A593_11460, A593_01015.
* L-Threonine => L-2-Amino-3-oxobutanoic acid. L-Threonine + NAD+ <=> L-2-Amino-3-oxobutanoic acid + NADH + H+ (R01465, EC 1.1.1.103). Catalysed by threonine 3-dehydrogenase: tdh (A593_10015).
* L-Serine <=> D-Serine (R00589, EC 5.1.1.10). Catalysed by amino-acid racemase: A593_06405.
* D-Serine <=> Pyruvate. D-Serine <=> Pyruvate + Ammonia (R00221, EC 4.3.1.18). Catalysed by D-serine dehydratase: A593_10610.
* L-Serine => L-Cysteine. L-Serine + Hydrogen sulfide <=> L-Cysteine + H2O (R00891, EC 4.2.1.22). Catalysed by cystathionine beta-synthase: A593_07110.
* L-Serine => Phosphatidylserine. CDP-diacylglycerol + L-Serine <=> CMP + Phosphatidylserine (R01800, EC 2.7.8.8). Catalysed by CDP-diacylglycerol---serine O-phosphatidyltransferase: pssA (A593_04770).
* L-Serine => L-Tryptophan. L-Serine + Indoleglycerol phosphate <=> L-Tryptophan + D-Glyceraldehyde 3-phosphate + H2O (R02722, EC 4.2.1.20). Catalysed by tryptophan synthase alpha chain: A593_21015; tryptophan synthase beta chain: A593_21020.
* D-Glycerate <=> Hydroxypyruvate. D-Glycerate + NAD+ <=> Hydroxypyruvate + NADH + H+ (R01388, EC 1.1.1.81). Catalysed by glyoxylate/hydroxypyruvate/2-ketogluconate reductase: A593_09785; glyoxylate/hydroxypyruvate reductase: A593_26115, ghrA (A593_19780), A593_05070.
* D-Glycerate <=> Hydroxypyruvate. D-Glycerate + NADP+ <=> Hydroxypyruvate + NADPH + H+ (R01392, EC 1.1.1.79, 1.1.1.81). Catalysed by glyoxylate/hydroxypyruvate/2-ketogluconate reductase: A593_09785; glyoxylate/hydroxypyruvate reductase: A593_26115, ghrA, A593_05070.
* D-Glycerate => 2-Phospho-D-glycerate. D-Glycerate + ATP <=> 2-Phospho-D-glycerate + ADP (R08572, EC 2.7.1.165). Catalysed by glycerate 2-kinase: A593_05830, A593_07940; glycerate 2-kinase: A593_21010.
* 2-Phospho-D-glycerate <=> 3-Phospho-D-glycerate (R01518, EC 5.4.2.11, 5.4.2.12). Catalysed by 2,3-bisphosphoglycerate-dependent phosphoglycerate mutase: gpmA (A593_18285); 2,3-bisphosphoglycerate-independent phosphoglycerate mutase: A593_09995; 2,3-bisphosphoglycerate-dependent phosphoglycerate mutase: A593_14320.

Name of this pathway: Glycine, serine and threonine metabolism - Klebsiella variicola KP5-1
KEGG pathway kpk00260
Class: Metabolism > Amino acid metabolism

[Modules complete in this genome]
* Serine biosynthesis, glycerate-3P => serine (M00020)
* Cysteine biosynthesis, homocysteine + serine => cysteine (M00338)
* Betaine biosynthesis, choline => betaine (M00555)
* Glycine cleavage system (M00621)
